The Consensus Genome-Scale Metabolic Model of Yeast (hongzhonglu/digital_cell_course): Transport [c, p]
Organism: Saccharomyces cerevisiae S288C
29 reactions and 3 genes.

1. octadecanoate (n-C18:0) transport (r_1236)
   stearate [cytoplasm] <=> stearate [peroxisome]
   Genes: PXA2 [YKL188C] and PXA1 [YPL147W]
   Evidence: PMID 8993619
   MetaNetX MNXR99109

2. 4-hydroxy-2-oxoglutarate transport (r_1610)
   4-hydroxy-2-oxoglutarate [cytoplasm] <=> 4-hydroxy-2-oxoglutarate [peroxisome]
   MetaNetX MNXR95001

3. acetylcarnitine transport (r_1638)
   O-acetylcarnitine [peroxisome] => O-acetylcarnitine [cytoplasm]
   MetaNetX MNXR95412

4. AKG transporter, peroxisome (r_1647)
   2-oxoglutarate [cytoplasm] <=> 2-oxoglutarate [peroxisome]
   MetaNetX MNXR95663

5. aspartate-glutamate transporter (r_1659)
   L-aspartate [cytoplasm] + L-glutamate [peroxisome] <=> L-aspartate [peroxisome] + L-glutamate [cytoplasm]
   MetaNetX MNXR96083

6. carnitine transport (r_1673)
   (R)-carnitine [cytoplasm] => (R)-carnitine [peroxisome]
   MetaNetX MNXR96906

7. carnitine-acetylcarnitine carrier (r_1674)
   (R)-carnitine [cytoplasm] + O-acetylcarnitine [peroxisome] => (R)-carnitine [peroxisome] + O-acetylcarnitine [cytoplasm]
   MetaNetX MNXR96898

8. CO2 transport (r_1695)
   CO2 [cytoplasm] <=> CO2 [peroxisome]
   MetaNetX MNXR96810

9. coenzyme A transport (r_1700)
   CoA [peroxisome] <=> CoA [cytoplasm]
   MetaNetX MNXR96815

10. diphosphate transport (r_1747)
   diphosphate [cytoplasm] <=> diphosphate [peroxisome]
   MetaNetX MNXR103112

11. fatty acid transport (r_1770)
   decanoate [cytoplasm] <=> decanoate [peroxisome]
   Genes: FAT1 [YBR041W]
   MetaNetX MNXR135772

12. fatty acid transport (r_1775)
   palmitoleate [cytoplasm] <=> palmitoleate [peroxisome]
   Genes: FAT1 [YBR041W]

13. fatty acid transport (r_1776)
   octanoate [cytoplasm] <=> octanoate [peroxisome]
   MetaNetX MNXR99126

14. glyoxylate transport (r_1817)
   glyoxylate [cytoplasm] <=> glyoxylate [peroxisome]
   MetaNetX MNXR100306

15. H+ diffusion (r_1830)
   H+ [cytoplasm] <=> H+ [peroxisome]
   MetaNetX MNXR100765

16. L-erythro-4-hydroxyglutamate transport (r_1885)
   erythro-4-hydroxy-L-glutamic acid [cytoplasm] <=> erythro-4-hydroxy-L-glutamic acid [peroxisome]
   MetaNetX MNXR97841

17. NMN transport (r_1971)
   NMN [cytoplasm] <=> NMN [peroxisome]
   MetaNetX MNXR101972

18. O2 transport (r_1980)
   oxygen [cytoplasm] <=> oxygen [peroxisome]
   MetaNetX MNXR102090

19. oxidized thioredoxin transport (r_1991)
   TRX1 disulphide [cytoplasm] <=> TRX1 disulphide [peroxisome]
   MetaNetX MNXR104921

20. reduced thioredoxin transport (r_2037)
   TRX1 [cytoplasm] <=> TRX1 [peroxisome]

21. tyrosine transport (r_2087)
   L-tyrosine [cytoplasm] <=> L-tyrosine [peroxisome]
   MetaNetX MNXR105002

22. water diffusion (r_2098)
   H2O [cytoplasm] <=> H2O [peroxisome]
   MetaNetX MNXR98641

23. butyrate (n-C4:0) transport, cytoplasm-peroxisome (r_2229)
   butyrate [cytoplasm] <=> butyrate [peroxisome]

24. hexanoate (n-C6:0) transport, cytoplasm-peroxisome (r_2230)
   hexanoate [cytoplasm] <=> hexanoate [peroxisome]
   MetaNetX MNXR100750

25. 3-(4-hydroxyphenyl)pyruvate transport (r_4601)
   3-(4-hydroxyphenyl)pyruvate [cytoplasm] + H+ [cytoplasm] <=> 3-(4-hydroxyphenyl)pyruvate [peroxisome] + H+ [peroxisome]
   MetaNetX MNXR94845
   Note: added after Gapfilling (PR #185); seed:rxn09802; unknown transporter

26. propionate transport, cytosol (r_4686)
   propionate [peroxisome] <=> propionate [cytoplasm]
   Note: added for FA ester pathways (PR #190)

27. citrate/isocitrate antiport (r_1688)
   citrate [cytoplasm] + isocitrate [peroxisome] <=> citrate [peroxisome] + isocitrate [cytoplasm]
   MetaNetX MNXR96755

28. citrate/malate antiport (r_1689)
   (S)-malate [cytoplasm] + citrate [peroxisome] <=> (S)-malate [peroxisome] + citrate [cytoplasm]
   MetaNetX MNXR96753

29. malate/oxaloacetate shuttle (r_1930)
   (S)-malate [peroxisome] + oxaloacetate [cytoplasm] <=> (S)-malate [cytoplasm] + oxaloacetate [peroxisome]
   MetaNetX MNXR101346

Genes: PXA2, PXA1, FAT1